Inositol phosphate metabolism in Clostridium perfringens D str JGS1721
Subsystem of AGORA2 Clostridium perfringens D str JGS1721, a genome-scale metabolic model of Clostridium perfringens D str JGS1721, version 2.01. It holds 10 reactions and 17 genes.

- Indole-3-acetyl-myo-inositol + UDP-D-galactose(2-) <-> 5-O-(Indol-3-ylacetyl-myo-inositol) D-galactoside + proton + UDP in the cytosol. UDP-alpha-D-galactose:(indol-3-yl)acetyl-myo-inositol 5-O-D-galactosyltransferase, encoded by WP_003476407.1.
- myo-inositol + Nicotinamide adenine dinucleotide -> 2-Inosose + proton + Nicotinamide adenine dinucleotide - reduced in the cytosol. inositol 2 dehydrogenase (EC 1.1.1.18), encoded by (CJD_RS10545 or WP_003475294.1) or iolG.
- 2-Inosose -> D-2,3-Diketo 4-deoxy-epi-inositol + Water in the cytosol. 2-Inosose dehydratase (EC 4.2.1.44), encoded by CJD_RS10535.
- D-2,3-Diketo 4-deoxy-epi-inositol + Water -> 2-deoxy-5-keto-D-gluconic acid + proton in the cytosol. D-2,3-Diketo 4-deoxy-epi-inositol dehydratase (EC 3.7.1), encoded by CJD_RS10525.
- 5-Deoxy glucuronic acid <-> 2-deoxy-5-keto-D-gluconic acid in the cytosol. 5-deoxy-glucuronate isomerase (EC 5.3.1.-) (EC 5.3.1.30), encoded by CJD_RS10520 or I6G60_RS01045.
- ATP + 2-deoxy-5-keto-D-gluconic acid -> ADP + 6-phosphonato-5-dehydro-2-deoxy-D-gluconate(3-) + proton in the cytosol. 2-Deoxy-5-Keto-D-gluconate kinase (EC 2.7.1.92), encoded by CJD_RS10515 and (CJD_RS10520 or I6G60_RS01045).
- 6-phosphonato-5-dehydro-2-deoxy-D-gluconate(3-) -> Dihydroxyacetone phosphate + 3-oxopropanoate in the cytosol. 2-Deoxy-5-keto-D-gluconate 6-phosphate aldolase (EC 4.1.2.29), encoded by CJD_RS10510.
- D-2,3-Diketo 4-deoxy-epi-inositol + Water -> 5-Deoxy glucuronic acid + proton in the cytosol. D-2,3-Dikety 4-deoxy-epi-inisitol dehydratase (EC 3.7.1.22), encoded by CJD_RS10525 or CJD_RS01450.
- Water + myo-inositol hexakisphosphate(12-) <-> myo-inositol 1,3,4,5,6-pentakisphosphate(10-) + hydrogenphosphate in the cytosol. myo-Inositol-hexakisphosphate 6-phosphohydrolase, encoded by CJD_RS06850 or CJD_RS06890 or CJD_RS14205 or WP_003474600.1 or CJD_RS00785.
- ATP + 1-phosphatidyl-1D-myo-inositol 4-phosphate(3-) <-> ADP + proton + phosphatidylinositol 4,5-bisphosphate in the cytosol. ATP:1-phosphatidyl-1D-myo-inositol-4-phosphate 5-phosphotransferase, encoded by WP_004460007.1.

Genes: CJD_RS10535, CJD_RS10520, I6G60_RS01045, WP_003476407.1, CJD_RS10515, CJD_RS10510, CJD_RS10525, CJD_RS01450, CJD_RS10545, WP_003475294.1, iolG, CJD_RS06850, CJD_RS06890, CJD_RS14205, WP_003474600.1, CJD_RS00785, WP_004460007.1